One subsystem of KBase model GCF_000202835.1, a genome-scale metabolic model of Acidiphilium multivorum AIU301: 13 reactions and 9 genes.
The model file names no subsystems; reactions are grouped by the subsystem or pathway that their identifiers have in BiGG, VMH, KEGG or MetaCyc, so a group may be only a fragment of its pathway.

1. dimethyallyl diphosphate:NADP+ oxidoreductase, EC 1.17.1.2
   NADPH + H+ + 1-Hydroxy-2-methyl-2-butenyl 4-diphosphate => H2O + NADP + DMAPP  (cytosol)
   Genes: ACMV_RS10315

2. Dimethylallyl-diphosphate:isopentenyl-diphosphate, EC 2.5.1.1
   Isopentenyldiphosphate + DMAPP => PPi + H+ + Geranyldiphosphate  (cytosol)
   Genes: ACMV_RS09400 and ACMV_RS03475

3. Geranyl-diphosphate:isopentenyl-diphosphate geranyltrans-transferase, EC 2.5.1.10
   Isopentenyldiphosphate + Geranyldiphosphate => PPi + H+ + Farnesyldiphosphate  (cytosol)
   Genes: ACMV_RS09400 and ACMV_RS03475

4. trans,trans-Farnesyl-diphosphate:isopentenyl-diphosphate farnesyltranstransferase, EC 2.5.1.29
   Isopentenyldiphosphate + Farnesyldiphosphate => PPi + H+ + Geranylgeranyl diphosphate  (cytosol)
   Genes: ACMV_RS09400

5. Undecaprenyl diphosphate synthase, EC 2.5.1.31
   8 Isopentenyldiphosphate + Farnesyldiphosphate <=> 8 PPi + 8 H+ + Bactoprenyl diphosphate  (cytosol)
   Genes: ACMV_RS15255 and ACMV_RS14305

6. (2E,6E)-farnesyl-diphosphate:isopentenyl-diphosphate farnesyltranstransferase (adding 3 isopentenyl units), EC 2.5.1.83
   3 Isopentenyldiphosphate + Farnesyldiphosphate => 3 PPi + 3 H+ + all-trans-Hexaprenyl diphosphate  (cytosol)

7. 1-Deoxy-D-xylulose-5-phosphate isomeroreductase, EC 1.1.1.267
   NADP + 2-C-methyl-D-erythritol4-phosphate <=> NADPH + H+ + 1-deoxy-D-xylulose5-phosphate  (cytosol)
   Genes: ACMV_RS14315

8. 1-hydroxy-2-methyl-2-(E)-butenyl 4-diphosphate reductase (dmpp), EC 1.17.1.2
   NADH + H+ + 1-Hydroxy-2-methyl-2-butenyl 4-diphosphate => H2O + NAD + DMAPP  (cytosol)
   Genes: ACMV_RS10315

9. isopentenyl-diphosphate:NAD+ oxidoreductase, EC 1.17.1.2
   NADH + H+ + 1-Hydroxy-2-methyl-2-butenyl 4-diphosphate => H2O + NAD + Isopentenyldiphosphate  (cytosol)
   Genes: ACMV_RS10315

10. CTP: 2-C-Methyl-D-erythritol 4-phosphate cytidylyltransferase, EC 2.7.7.60
   CTP + 2-C-methyl-D-erythritol4-phosphate <=> PPi + 4--cytidine5-diphospho-2-C-methyl-D-erythritol  (cytosol)
   Genes: ACMV_RS03080

11. ATP:4-(Cytidine 5'-diphospho)-2-C-methyl-D-erythritol 2-phosphotransferase, EC 2.7.1.148
   ATP + 4--cytidine5-diphospho-2-C-methyl-D-erythritol <=> ADP + H+ + 2-phospho-4--cytidine5-diphospho-2-C-methyl-D-erythritol  (cytosol)
   Genes: ACMV_RS14840

12. 2-Phospho-4-(cytidine 5'-diphospho)-2-C-methyl-D-erythritol CMP-lyase (cyclizing), EC 4.6.1.12
   2-phospho-4--cytidine5-diphospho-2-C-methyl-D-erythritol <=> CMP + 2-C-methyl-D-erythritol2-4-cyclodiphosphate  (cytosol)
   Genes: ACMV_RS11340

13. isopentenyl-diphosphate:NAD(P)+ oxidoreductase, EC 1.17.1.2
   NADPH + H+ + 1-Hydroxy-2-methyl-2-butenyl 4-diphosphate => H2O + NADP + Isopentenyldiphosphate  (cytosol)
   Genes: ACMV_RS10315

Genes: ACMV_RS10315, ACMV_RS09400, ACMV_RS14315, ACMV_RS11340, ACMV_RS14840, ACMV_RS03080, ACMV_RS03475, ACMV_RS15255, ACMV_RS14305

Subsystem: Terpenoid backbone biosynthesis